One subsystem of genome-scale metabolic model for Pseudomonas aeruginosa PAO1 (medeirosfilho1/Integration-paeruginosa), a genome-scale metabolic model of Pseudomonas aeruginosa PAO1: 1187 reactions and 48 genes (part 12 of 19).

reaction | equation | compartment | EC | gene rule | PMID
Lipid A GlcNII C3-prime palmitoyltransferase (PE, outer leaflet of ourter membrane) | phosphatidylethanolamine dihexadecanoyl [periplasm] + Pseudomonas aeruginosa LPS common antigen||modified Lipid A|GlcNI-C2-C12:0|GlcNI-C3-C10:0|GlcNII-C2prime-C12:0-secondary-C12:0|GlcNII-C3prime-C10:0|GlcNII-C1prime-AraN [extracellular] -> 2-Acyl-sn-glycero-3-phosphoethanolamine (n-C16:0) [periplasm] + Pseudomonas aeruginosa LPS common antigen||modified Lipid A|GlcNI-C2-C12:0|GlcNI-C3-C10:0|GlcNII-C2prime-C12:0-secondary-C12:0|GlcNII-C3prime-C10:0-secondary-C16:0|GlcNII-C1prime-AraN [extracellular] | several | - | PA1343 | -
Lipid A GlcNI C3 C10:0(3-OH) hydrolysis | H2O [periplasm] + Pseudomonas aeruginosa LPS common antigen||modified Lipid A|GlcNI-C2-C12:0|GlcNI-C3-C10:0|GlcNII-C2prime-C12:0-secondary-C12:0|GlcNII-C3prime-C10:0-secondary-C16:0|GlcNII-C1prime-AraN [extracellular] -> H+ [periplasm] + Pseudomonas aeruginosa LPS common antigen||modified Lipid A|GlcNI-C2-C12:0|GlcNI-C3|GlcNII-C2prime-C12:0-secondary-C12:0|GlcNII-C3prime-C10:0-secondary-C16:0|GlcNII-C1prime-AraN [extracellular] + (R)-3-hydroxydecanoate [periplasm] | several | - | pagL | -
Lipid A GlcNII C3-prime palmitoyltransferase (PG, outer leaflet of ourter membrane) | Phosphatidylglycerol dihexadecanoyl [periplasm] + Pseudomonas aeruginosa LPS common antigen||modified Lipid A|GlcNI-C2-C12:0|GlcNI-C3-C10:0|GlcNII-C2prime-C12:0-secondary-C12:0|GlcNII-C3prime-C10:0|GlcNII-C1prime-AraN [extracellular] -> 2-Acyl-sn-glycero-3-phosphoglycerol hexadecanoyl [periplasm] + Pseudomonas aeruginosa LPS common antigen||modified Lipid A|GlcNI-C2-C12:0|GlcNI-C3-C10:0|GlcNII-C2prime-C12:0-secondary-C12:0|GlcNII-C3prime-C10:0-secondary-C16:0|GlcNII-C1prime-AraN [extracellular] | several | - | PA1343 | -
Lipid A GlcNII C3-prime palmitoyltransferase (PC, outer leaflet of ourter membrane) | Pseudomonas aeruginosa LPS common antigen||modified Lipid A|GlcNI-C2-C12:0|GlcNI-C3-C10:0|GlcNII-C2prime-C12:0-secondary-C12:0|GlcNII-C3prime-C10:0|GlcNII-C1prime-AraN [extracellular] + 1,2-Dihexadecanoyl-sn-glycero-3-phosphocholine [periplasm] -> Pseudomonas aeruginosa LPS common antigen||modified Lipid A|GlcNI-C2-C12:0|GlcNI-C3-C10:0|GlcNII-C2prime-C12:0-secondary-C12:0|GlcNII-C3prime-C10:0-secondary-C16:0|GlcNII-C1prime-AraN [extracellular] + 2-Acyl-sn-glycero-3-phosphocholine hexadecanoyl [periplasm] | several | - | PA1343 | -
Lipid A GlcNII C3-prime palmitoyltransferase (PE, outer leaflet of ourter membrane) | phosphatidylethanolamine dihexadecanoyl [periplasm] + Pseudomonas aeruginosa LPS common antigen||modified Lipid A|GlcNI-C2-C12:0|GlcNI-C3-C10:0|GlcNII-C2prime-C12:0-secondary-C12:0|GlcNII-C3prime-C10:0|no AraN [extracellular] -> 2-Acyl-sn-glycero-3-phosphoethanolamine (n-C16:0) [periplasm] + Pseudomonas aeruginosa LPS common antigen||modified Lipid A|GlcNI-C2-C12:0|GlcNI-C3-C10:0|GlcNII-C2prime-C12:0-secondary-C12:0|GlcNII-C3prime-C10:0-secondary-C16:0|no AraN [extracellular] | several | - | PA1343 | -
Lipid A GlcNI C3 C10:0(3-OH) hydrolysis | H2O [periplasm] + Pseudomonas aeruginosa LPS common antigen||modified Lipid A|GlcNI-C2-C12:0|GlcNI-C3-C10:0|GlcNII-C2prime-C12:0-secondary-C12:0|GlcNII-C3prime-C10:0-secondary-C16:0|no AraN [extracellular] -> H+ [periplasm] + Pseudomonas aeruginosa LPS common antigen||modified Lipid A|GlcNI-C2-C12:0|GlcNI-C3|GlcNII-C2prime-C12:0-secondary-C12:0|GlcNII-C3prime-C10:0-secondary-C16:0|no AraN [extracellular] + (R)-3-hydroxydecanoate [periplasm] | several | - | pagL | -
Lipid A GlcNII C3-prime palmitoyltransferase (PG, outer leaflet of ourter membrane) | Phosphatidylglycerol dihexadecanoyl [periplasm] + Pseudomonas aeruginosa LPS common antigen||modified Lipid A|GlcNI-C2-C12:0|GlcNI-C3-C10:0|GlcNII-C2prime-C12:0-secondary-C12:0|GlcNII-C3prime-C10:0|no AraN [extracellular] -> 2-Acyl-sn-glycero-3-phosphoglycerol hexadecanoyl [periplasm] + Pseudomonas aeruginosa LPS common antigen||modified Lipid A|GlcNI-C2-C12:0|GlcNI-C3-C10:0|GlcNII-C2prime-C12:0-secondary-C12:0|GlcNII-C3prime-C10:0-secondary-C16:0|no AraN [extracellular] | several | - | PA1343 | -
Lipid A GlcNII C3-prime palmitoyltransferase (PC, outer leaflet of ourter membrane) | Pseudomonas aeruginosa LPS common antigen||modified Lipid A|GlcNI-C2-C12:0|GlcNI-C3-C10:0|GlcNII-C2prime-C12:0-secondary-C12:0|GlcNII-C3prime-C10:0|no AraN [extracellular] + 1,2-Dihexadecanoyl-sn-glycero-3-phosphocholine [periplasm] -> Pseudomonas aeruginosa LPS common antigen||modified Lipid A|GlcNI-C2-C12:0|GlcNI-C3-C10:0|GlcNII-C2prime-C12:0-secondary-C12:0|GlcNII-C3prime-C10:0-secondary-C16:0|no AraN [extracellular] + 2-Acyl-sn-glycero-3-phosphocholine hexadecanoyl [periplasm] | several | - | PA1343 | -
Lipid A GlcNII C3-prime palmitoyltransferase (PE, outer leaflet of ourter membrane) | phosphatidylethanolamine dihexadecanoyl [periplasm] + Pseudomonas aeruginosa LPS common antigen||modified Lipid A|GlcNI-C2-C12:0-secondary-C12:0|GlcNI-C3-C10:0|GlcNII-C2prime-C12:0-secondary-C12:0|GlcNII-C3prime-C10:0|GlcNI-C1-AraN GlcNII-C1prime-AraN [extracellular] -> 2-Acyl-sn-glycero-3-phosphoethanolamine (n-C16:0) [periplasm] + Pseudomonas aeruginosa LPS common antigen||modified Lipid A|GlcNI-C2-C12:0-secondary-C12:0|GlcNI-C3-C10:0|GlcNII-C2prime-C12:0-secondary-C12:0|GlcNII-C3prime-C10:0-secondary-C16:0|GlcNI-C1-AraN GlcNII-C1prime-AraN [extracellular] | several | - | PA1343 | -
Lipid A GlcNI C3 C10:0(3-OH) hydrolysis | H2O [periplasm] + Pseudomonas aeruginosa LPS common antigen||modified Lipid A|GlcNI-C2-C12:0-secondary-C12:0|GlcNI-C3-C10:0|GlcNII-C2prime-C12:0-secondary-C12:0|GlcNII-C3prime-C10:0-secondary-C16:0|GlcNI-C1-AraN GlcNII-C1prime-AraN [extracellular] -> H+ [periplasm] + Pseudomonas aeruginosa LPS common antigen||modified Lipid A|GlcNI-C2-C12:0-secondary-C12:0|GlcNI-C3|GlcNII-C2prime-C12:0-secondary-C12:0|GlcNII-C3prime-C10:0-secondary-C16:0|GlcNI-C1-AraN GlcNII-C1prime-AraN [extracellular] + (R)-3-hydroxydecanoate [periplasm] | several | - | pagL | -
Lipid A GlcNII C3-prime palmitoyltransferase (PG, outer leaflet of ourter membrane) | Phosphatidylglycerol dihexadecanoyl [periplasm] + Pseudomonas aeruginosa LPS common antigen||modified Lipid A|GlcNI-C2-C12:0-secondary-C12:0|GlcNI-C3-C10:0|GlcNII-C2prime-C12:0-secondary-C12:0|GlcNII-C3prime-C10:0|GlcNI-C1-AraN GlcNII-C1prime-AraN [extracellular] -> 2-Acyl-sn-glycero-3-phosphoglycerol hexadecanoyl [periplasm] + Pseudomonas aeruginosa LPS common antigen||modified Lipid A|GlcNI-C2-C12:0-secondary-C12:0|GlcNI-C3-C10:0|GlcNII-C2prime-C12:0-secondary-C12:0|GlcNII-C3prime-C10:0-secondary-C16:0|GlcNI-C1-AraN GlcNII-C1prime-AraN [extracellular] | several | - | PA1343 | -
Lipid A GlcNII C3-prime palmitoyltransferase (PC, outer leaflet of ourter membrane) | Pseudomonas aeruginosa LPS common antigen||modified Lipid A|GlcNI-C2-C12:0-secondary-C12:0|GlcNI-C3-C10:0|GlcNII-C2prime-C12:0-secondary-C12:0|GlcNII-C3prime-C10:0|GlcNI-C1-AraN GlcNII-C1prime-AraN [extracellular] + 1,2-Dihexadecanoyl-sn-glycero-3-phosphocholine [periplasm] -> Pseudomonas aeruginosa LPS common antigen||modified Lipid A|GlcNI-C2-C12:0-secondary-C12:0|GlcNI-C3-C10:0|GlcNII-C2prime-C12:0-secondary-C12:0|GlcNII-C3prime-C10:0-secondary-C16:0|GlcNI-C1-AraN GlcNII-C1prime-AraN [extracellular] + 2-Acyl-sn-glycero-3-phosphocholine hexadecanoyl [periplasm] | several | - | PA1343 | -
Lipid A GlcNII C3-prime palmitoyltransferase (PE, outer leaflet of ourter membrane) | phosphatidylethanolamine dihexadecanoyl [periplasm] + Pseudomonas aeruginosa LPS common antigen||modified Lipid A|GlcNI-C2-C12:0|GlcNI-C3-C10:0|GlcNII-C2prime-C12:0-secondary-C12:0|GlcNII-C3prime-C10:0|GlcNI-C1-AraN GlcNII-C1prime-AraN [extracellular] -> 2-Acyl-sn-glycero-3-phosphoethanolamine (n-C16:0) [periplasm] + Pseudomonas aeruginosa LPS common antigen||modified Lipid A|GlcNI-C2-C12:0|GlcNI-C3-C10:0|GlcNII-C2prime-C12:0-secondary-C12:0|GlcNII-C3prime-C10:0-secondary-C16:0|GlcNI-C1-AraN GlcNII-C1prime-AraN [extracellular] | several | - | PA1343 | -
Lipid A GlcNI C3 C10:0(3-OH) hydrolysis | H2O [periplasm] + Pseudomonas aeruginosa LPS common antigen||modified Lipid A|GlcNI-C2-C12:0|GlcNI-C3-C10:0|GlcNII-C2prime-C12:0-secondary-C12:0|GlcNII-C3prime-C10:0-secondary-C16:0|GlcNI-C1-AraN GlcNII-C1prime-AraN [extracellular] -> H+ [periplasm] + Pseudomonas aeruginosa LPS common antigen||modified Lipid A|GlcNI-C2-C12:0|GlcNI-C3|GlcNII-C2prime-C12:0-secondary-C12:0|GlcNII-C3prime-C10:0-secondary-C16:0|GlcNI-C1-AraN GlcNII-C1prime-AraN [extracellular] + (R)-3-hydroxydecanoate [periplasm] | several | - | pagL | -
Lipid A GlcNII C3-prime palmitoyltransferase (PG, outer leaflet of ourter membrane) | Phosphatidylglycerol dihexadecanoyl [periplasm] + Pseudomonas aeruginosa LPS common antigen||modified Lipid A|GlcNI-C2-C12:0|GlcNI-C3-C10:0|GlcNII-C2prime-C12:0-secondary-C12:0|GlcNII-C3prime-C10:0|GlcNI-C1-AraN GlcNII-C1prime-AraN [extracellular] -> 2-Acyl-sn-glycero-3-phosphoglycerol hexadecanoyl [periplasm] + Pseudomonas aeruginosa LPS common antigen||modified Lipid A|GlcNI-C2-C12:0|GlcNI-C3-C10:0|GlcNII-C2prime-C12:0-secondary-C12:0|GlcNII-C3prime-C10:0-secondary-C16:0|GlcNI-C1-AraN GlcNII-C1prime-AraN [extracellular] | several | - | PA1343 | -
Lipid A GlcNII C3-prime palmitoyltransferase (PC, outer leaflet of ourter membrane) | Pseudomonas aeruginosa LPS common antigen||modified Lipid A|GlcNI-C2-C12:0|GlcNI-C3-C10:0|GlcNII-C2prime-C12:0-secondary-C12:0|GlcNII-C3prime-C10:0|GlcNI-C1-AraN GlcNII-C1prime-AraN [extracellular] + 1,2-Dihexadecanoyl-sn-glycero-3-phosphocholine [periplasm] -> Pseudomonas aeruginosa LPS common antigen||modified Lipid A|GlcNI-C2-C12:0|GlcNI-C3-C10:0|GlcNII-C2prime-C12:0-secondary-C12:0|GlcNII-C3prime-C10:0-secondary-C16:0|GlcNI-C1-AraN GlcNII-C1prime-AraN [extracellular] + 2-Acyl-sn-glycero-3-phosphocholine hexadecanoyl [periplasm] | several | - | PA1343 | -
Lipid A GlcNII C3-prime palmitoyltransferase (PE, outer leaflet of ourter membrane) | phosphatidylethanolamine dihexadecanoyl [periplasm] + Pseudomonas aeruginosa LPS common antigen||modified Lipid A|GlcNI-C2-C12:0-secondary-C12:0|GlcNI-C3-C10:0|GlcNII-C2prime-C12:0|GlcNII-C3prime-C10:0|GlcNI-C1-AraN [extracellular] -> 2-Acyl-sn-glycero-3-phosphoethanolamine (n-C16:0) [periplasm] + Pseudomonas aeruginosa LPS common antigen||modified Lipid A|GlcNI-C2-C12:0-secondary-C12:0|GlcNI-C3-C10:0|GlcNII-C2prime-C12:0|GlcNII-C3prime-C10:0-secondary-C16:0|GlcNI-C1-AraN [extracellular] | several | - | PA1343 | -
Lipid A GlcNI C3 C10:0(3-OH) hydrolysis | H2O [periplasm] + Pseudomonas aeruginosa LPS common antigen||modified Lipid A|GlcNI-C2-C12:0-secondary-C12:0|GlcNI-C3-C10:0|GlcNII-C2prime-C12:0|GlcNII-C3prime-C10:0-secondary-C16:0|GlcNI-C1-AraN [extracellular] -> H+ [periplasm] + Pseudomonas aeruginosa LPS common antigen||modified Lipid A|GlcNI-C2-C12:0-secondary-C12:0|GlcNI-C3|GlcNII-C2prime-C12:0|GlcNII-C3prime-C10:0-secondary-C16:0|GlcNI-C1-AraN [extracellular] + (R)-3-hydroxydecanoate [periplasm] | several | - | pagL | -
Lipid A GlcNII C3-prime palmitoyltransferase (PG, outer leaflet of ourter membrane) | Phosphatidylglycerol dihexadecanoyl [periplasm] + Pseudomonas aeruginosa LPS common antigen||modified Lipid A|GlcNI-C2-C12:0-secondary-C12:0|GlcNI-C3-C10:0|GlcNII-C2prime-C12:0|GlcNII-C3prime-C10:0|GlcNI-C1-AraN [extracellular] -> 2-Acyl-sn-glycero-3-phosphoglycerol hexadecanoyl [periplasm] + Pseudomonas aeruginosa LPS common antigen||modified Lipid A|GlcNI-C2-C12:0-secondary-C12:0|GlcNI-C3-C10:0|GlcNII-C2prime-C12:0|GlcNII-C3prime-C10:0-secondary-C16:0|GlcNI-C1-AraN [extracellular] | several | - | PA1343 | -
Lipid A GlcNII C3-prime palmitoyltransferase (PC, outer leaflet of ourter membrane) | Pseudomonas aeruginosa LPS common antigen||modified Lipid A|GlcNI-C2-C12:0-secondary-C12:0|GlcNI-C3-C10:0|GlcNII-C2prime-C12:0|GlcNII-C3prime-C10:0|GlcNI-C1-AraN [extracellular] + 1,2-Dihexadecanoyl-sn-glycero-3-phosphocholine [periplasm] -> Pseudomonas aeruginosa LPS common antigen||modified Lipid A|GlcNI-C2-C12:0-secondary-C12:0|GlcNI-C3-C10:0|GlcNII-C2prime-C12:0|GlcNII-C3prime-C10:0-secondary-C16:0|GlcNI-C1-AraN [extracellular] + 2-Acyl-sn-glycero-3-phosphocholine hexadecanoyl [periplasm] | several | - | PA1343 | -
Lipid A GlcNII C3-prime palmitoyltransferase (PE, outer leaflet of ourter membrane) | phosphatidylethanolamine dihexadecanoyl [periplasm] + Pseudomonas aeruginosa LPS common antigen||modified Lipid A|GlcNI-C2-C12:0-secondary-C12:0|GlcNI-C3-C10:0|GlcNII-C2prime-C12:0-secondary-C12:0|GlcNII-C3prime-C10:0|GlcNI-C1-AraN [extracellular] -> 2-Acyl-sn-glycero-3-phosphoethanolamine (n-C16:0) [periplasm] + Pseudomonas aeruginosa LPS common antigen||modified Lipid A|GlcNI-C2-C12:0-secondary-C12:0|GlcNI-C3-C10:0|GlcNII-C2prime-C12:0-secondary-C12:0|GlcNII-C3prime-C10:0-secondary-C16:0|GlcNI-C1-AraN [extracellular] | several | - | PA1343 | -
Lipid A GlcNI C3 C10:0(3-OH) hydrolysis | H2O [periplasm] + Pseudomonas aeruginosa LPS common antigen||modified Lipid A|GlcNI-C2-C12:0-secondary-C12:0|GlcNI-C3-C10:0|GlcNII-C2prime-C12:0-secondary-C12:0|GlcNII-C3prime-C10:0-secondary-C16:0|GlcNI-C1-AraN [extracellular] -> H+ [periplasm] + Pseudomonas aeruginosa LPS common antigen||modified Lipid A|GlcNI-C2-C12:0-secondary-C12:0|GlcNI-C3|GlcNII-C2prime-C12:0-secondary-C12:0|GlcNII-C3prime-C10:0-secondary-C16:0|GlcNI-C1-AraN [extracellular] + (R)-3-hydroxydecanoate [periplasm] | several | - | pagL | -
Lipid A GlcNII C3-prime palmitoyltransferase (PG, outer leaflet of ourter membrane) | Phosphatidylglycerol dihexadecanoyl [periplasm] + Pseudomonas aeruginosa LPS common antigen||modified Lipid A|GlcNI-C2-C12:0-secondary-C12:0|GlcNI-C3-C10:0|GlcNII-C2prime-C12:0-secondary-C12:0|GlcNII-C3prime-C10:0|GlcNI-C1-AraN [extracellular] -> 2-Acyl-sn-glycero-3-phosphoglycerol hexadecanoyl [periplasm] + Pseudomonas aeruginosa LPS common antigen||modified Lipid A|GlcNI-C2-C12:0-secondary-C12:0|GlcNI-C3-C10:0|GlcNII-C2prime-C12:0-secondary-C12:0|GlcNII-C3prime-C10:0-secondary-C16:0|GlcNI-C1-AraN [extracellular] | several | - | PA1343 | -
Lipid A GlcNII C3-prime palmitoyltransferase (PC, outer leaflet of ourter membrane) | Pseudomonas aeruginosa LPS common antigen||modified Lipid A|GlcNI-C2-C12:0-secondary-C12:0|GlcNI-C3-C10:0|GlcNII-C2prime-C12:0-secondary-C12:0|GlcNII-C3prime-C10:0|GlcNI-C1-AraN [extracellular] + 1,2-Dihexadecanoyl-sn-glycero-3-phosphocholine [periplasm] -> Pseudomonas aeruginosa LPS common antigen||modified Lipid A|GlcNI-C2-C12:0-secondary-C12:0|GlcNI-C3-C10:0|GlcNII-C2prime-C12:0-secondary-C12:0|GlcNII-C3prime-C10:0-secondary-C16:0|GlcNI-C1-AraN [extracellular] + 2-Acyl-sn-glycero-3-phosphocholine hexadecanoyl [periplasm] | several | - | PA1343 | -
Lipid A GlcNII C3-prime palmitoyltransferase (PE, outer leaflet of ourter membrane) | phosphatidylethanolamine dihexadecanoyl [periplasm] + Pseudomonas aeruginosa LPS common antigen||modified Lipid A|GlcNI-C2-C12:0|GlcNI-C3-C10:0|GlcNII-C2prime-C12:0|GlcNII-C3prime-C10:0|GlcNI-C1-AraN GlcNII-C1prime-AraN [extracellular] -> 2-Acyl-sn-glycero-3-phosphoethanolamine (n-C16:0) [periplasm] + Pseudomonas aeruginosa LPS common antigen||modified Lipid A|GlcNI-C2-C12:0|GlcNI-C3-C10:0|GlcNII-C2prime-C12:0|GlcNII-C3prime-C10:0-secondary-C16:0|GlcNI-C1-AraN GlcNII-C1prime-AraN [extracellular] | several | - | PA1343 | -
Lipid A GlcNI C3 C10:0(3-OH) hydrolysis | H2O [periplasm] + Pseudomonas aeruginosa LPS common antigen||modified Lipid A|GlcNI-C2-C12:0|GlcNI-C3-C10:0|GlcNII-C2prime-C12:0|GlcNII-C3prime-C10:0-secondary-C16:0|GlcNI-C1-AraN GlcNII-C1prime-AraN [extracellular] -> H+ [periplasm] + Pseudomonas aeruginosa LPS common antigen||modified Lipid A|GlcNI-C2-C12:0|GlcNI-C3|GlcNII-C2prime-C12:0|GlcNII-C3prime-C10:0-secondary-C16:0|GlcNI-C1-AraN GlcNII-C1prime-AraN [extracellular] + (R)-3-hydroxydecanoate [periplasm] | several | - | pagL | -
Lipid A GlcNII C3-prime palmitoyltransferase (PG, outer leaflet of ourter membrane) | Phosphatidylglycerol dihexadecanoyl [periplasm] + Pseudomonas aeruginosa LPS common antigen||modified Lipid A|GlcNI-C2-C12:0|GlcNI-C3-C10:0|GlcNII-C2prime-C12:0|GlcNII-C3prime-C10:0|GlcNI-C1-AraN GlcNII-C1prime-AraN [extracellular] -> 2-Acyl-sn-glycero-3-phosphoglycerol hexadecanoyl [periplasm] + Pseudomonas aeruginosa LPS common antigen||modified Lipid A|GlcNI-C2-C12:0|GlcNI-C3-C10:0|GlcNII-C2prime-C12:0|GlcNII-C3prime-C10:0-secondary-C16:0|GlcNI-C1-AraN GlcNII-C1prime-AraN [extracellular] | several | - | PA1343 | -
Lipid A GlcNII C3-prime palmitoyltransferase (PC, outer leaflet of ourter membrane) | Pseudomonas aeruginosa LPS common antigen||modified Lipid A|GlcNI-C2-C12:0|GlcNI-C3-C10:0|GlcNII-C2prime-C12:0|GlcNII-C3prime-C10:0|GlcNI-C1-AraN GlcNII-C1prime-AraN [extracellular] + 1,2-Dihexadecanoyl-sn-glycero-3-phosphocholine [periplasm] -> Pseudomonas aeruginosa LPS common antigen||modified Lipid A|GlcNI-C2-C12:0|GlcNI-C3-C10:0|GlcNII-C2prime-C12:0|GlcNII-C3prime-C10:0-secondary-C16:0|GlcNI-C1-AraN GlcNII-C1prime-AraN [extracellular] + 2-Acyl-sn-glycero-3-phosphocholine hexadecanoyl [periplasm] | several | - | PA1343 | -
Lipid A GlcNII C3-prime palmitoyltransferase (PE, outer leaflet of ourter membrane) | phosphatidylethanolamine dihexadecanoyl [periplasm] + Pseudomonas aeruginosa LPS common antigen||modified Lipid A|GlcNI-C2-C12:0-secondary-C12:0|GlcNI-C3-C10:0|GlcNII-C2prime-C12:0|GlcNII-C3prime-C10:0|GlcNI-C1-AraN GlcNII-C1prime-AraN [extracellular] -> 2-Acyl-sn-glycero-3-phosphoethanolamine (n-C16:0) [periplasm] + Pseudomonas aeruginosa LPS common antigen||modified Lipid A|GlcNI-C2-C12:0-secondary-C12:0|GlcNI-C3-C10:0|GlcNII-C2prime-C12:0|GlcNII-C3prime-C10:0-secondary-C16:0|GlcNI-C1-AraN GlcNII-C1prime-AraN [extracellular] | several | - | PA1343 | -
Lipid A GlcNI C3 C10:0(3-OH) hydrolysis | H2O [periplasm] + Pseudomonas aeruginosa LPS common antigen||modified Lipid A|GlcNI-C2-C12:0-secondary-C12:0|GlcNI-C3-C10:0|GlcNII-C2prime-C12:0|GlcNII-C3prime-C10:0-secondary-C16:0|GlcNI-C1-AraN GlcNII-C1prime-AraN [extracellular] -> H+ [periplasm] + Pseudomonas aeruginosa LPS common antigen||modified Lipid A|GlcNI-C2-C12:0-secondary-C12:0|GlcNI-C3|GlcNII-C2prime-C12:0|GlcNII-C3prime-C10:0-secondary-C16:0|GlcNI-C1-AraN GlcNII-C1prime-AraN [extracellular] + (R)-3-hydroxydecanoate [periplasm] | several | - | pagL | -
Lipid A GlcNII C3-prime palmitoyltransferase (PG, outer leaflet of ourter membrane) | Phosphatidylglycerol dihexadecanoyl [periplasm] + Pseudomonas aeruginosa LPS common antigen||modified Lipid A|GlcNI-C2-C12:0-secondary-C12:0|GlcNI-C3-C10:0|GlcNII-C2prime-C12:0|GlcNII-C3prime-C10:0|GlcNI-C1-AraN GlcNII-C1prime-AraN [extracellular] -> 2-Acyl-sn-glycero-3-phosphoglycerol hexadecanoyl [periplasm] + Pseudomonas aeruginosa LPS common antigen||modified Lipid A|GlcNI-C2-C12:0-secondary-C12:0|GlcNI-C3-C10:0|GlcNII-C2prime-C12:0|GlcNII-C3prime-C10:0-secondary-C16:0|GlcNI-C1-AraN GlcNII-C1prime-AraN [extracellular] | several | - | PA1343 | -
Lipid A GlcNII C3-prime palmitoyltransferase (PC, outer leaflet of ourter membrane) | Pseudomonas aeruginosa LPS common antigen||modified Lipid A|GlcNI-C2-C12:0-secondary-C12:0|GlcNI-C3-C10:0|GlcNII-C2prime-C12:0|GlcNII-C3prime-C10:0|GlcNI-C1-AraN GlcNII-C1prime-AraN [extracellular] + 1,2-Dihexadecanoyl-sn-glycero-3-phosphocholine [periplasm] -> Pseudomonas aeruginosa LPS common antigen||modified Lipid A|GlcNI-C2-C12:0-secondary-C12:0|GlcNI-C3-C10:0|GlcNII-C2prime-C12:0|GlcNII-C3prime-C10:0-secondary-C16:0|GlcNI-C1-AraN GlcNII-C1prime-AraN [extracellular] + 2-Acyl-sn-glycero-3-phosphocholine hexadecanoyl [periplasm] | several | - | PA1343 | -
Lipid A GlcNII C3-prime palmitoyltransferase (PE, outer leaflet of ourter membrane) | phosphatidylethanolamine dihexadecanoyl [periplasm] + Pseudomonas aeruginosa LPS common antigen||modified Lipid A|GlcNI-C2-C12:0-secondary-C12:0|GlcNI-C3-C10:0|GlcNII-C2prime-C12:0|GlcNII-C3prime-C10:0|GlcNII-C1prime-AraN [extracellular] -> 2-Acyl-sn-glycero-3-phosphoethanolamine (n-C16:0) [periplasm] + Pseudomonas aeruginosa LPS common antigen||modified Lipid A|GlcNI-C2-C12:0-secondary-C12:0|GlcNI-C3-C10:0|GlcNII-C2prime-C12:0|GlcNII-C3prime-C10:0-secondary-C16:0|GlcNII-C1prime-AraN [extracellular] | several | - | PA1343 | -
Lipid A GlcNI C3 C10:0(3-OH) hydrolysis | H2O [periplasm] + Pseudomonas aeruginosa LPS common antigen||modified Lipid A|GlcNI-C2-C12:0-secondary-C12:0|GlcNI-C3-C10:0|GlcNII-C2prime-C12:0|GlcNII-C3prime-C10:0-secondary-C16:0|GlcNII-C1prime-AraN [extracellular] -> H+ [periplasm] + Pseudomonas aeruginosa LPS common antigen||modified Lipid A|GlcNI-C2-C12:0-secondary-C12:0|GlcNI-C3|GlcNII-C2prime-C12:0|GlcNII-C3prime-C10:0-secondary-C16:0|GlcNII-C1prime-AraN [extracellular] + (R)-3-hydroxydecanoate [periplasm] | several | - | pagL | -
Lipid A GlcNII C3-prime palmitoyltransferase (PG, outer leaflet of ourter membrane) | Phosphatidylglycerol dihexadecanoyl [periplasm] + Pseudomonas aeruginosa LPS common antigen||modified Lipid A|GlcNI-C2-C12:0-secondary-C12:0|GlcNI-C3-C10:0|GlcNII-C2prime-C12:0|GlcNII-C3prime-C10:0|GlcNII-C1prime-AraN [extracellular] -> 2-Acyl-sn-glycero-3-phosphoglycerol hexadecanoyl [periplasm] + Pseudomonas aeruginosa LPS common antigen||modified Lipid A|GlcNI-C2-C12:0-secondary-C12:0|GlcNI-C3-C10:0|GlcNII-C2prime-C12:0|GlcNII-C3prime-C10:0-secondary-C16:0|GlcNII-C1prime-AraN [extracellular] | several | - | PA1343 | -
Lipid A GlcNII C3-prime palmitoyltransferase (PC, outer leaflet of ourter membrane) | Pseudomonas aeruginosa LPS common antigen||modified Lipid A|GlcNI-C2-C12:0-secondary-C12:0|GlcNI-C3-C10:0|GlcNII-C2prime-C12:0|GlcNII-C3prime-C10:0|GlcNII-C1prime-AraN [extracellular] + 1,2-Dihexadecanoyl-sn-glycero-3-phosphocholine [periplasm] -> Pseudomonas aeruginosa LPS common antigen||modified Lipid A|GlcNI-C2-C12:0-secondary-C12:0|GlcNI-C3-C10:0|GlcNII-C2prime-C12:0|GlcNII-C3prime-C10:0-secondary-C16:0|GlcNII-C1prime-AraN [extracellular] + 2-Acyl-sn-glycero-3-phosphocholine hexadecanoyl [periplasm] | several | - | PA1343 | -
Lipid A GlcNII C3-prime palmitoyltransferase (PE, outer leaflet of ourter membrane) | phosphatidylethanolamine dihexadecanoyl [periplasm] + Pseudomonas aeruginosa LPS common antigen||modified Lipid A|GlcNI-C2-C12:0|GlcNI-C3-C10:0|GlcNII-C2prime-C12:0|GlcNII-C3prime-C10:0|GlcNI-C1-AraN [extracellular] -> 2-Acyl-sn-glycero-3-phosphoethanolamine (n-C16:0) [periplasm] + Pseudomonas aeruginosa LPS common antigen||modified Lipid A|GlcNI-C2-C12:0|GlcNI-C3-C10:0|GlcNII-C2prime-C12:0|GlcNII-C3prime-C10:0-secondary-C16:0|GlcNI-C1-AraN [extracellular] | several | - | PA1343 | -
Lipid A GlcNI C3 C10:0(3-OH) hydrolysis | H2O [periplasm] + Pseudomonas aeruginosa LPS common antigen||modified Lipid A|GlcNI-C2-C12:0|GlcNI-C3-C10:0|GlcNII-C2prime-C12:0|GlcNII-C3prime-C10:0-secondary-C16:0|GlcNI-C1-AraN [extracellular] -> H+ [periplasm] + Pseudomonas aeruginosa LPS common antigen||modified Lipid A|GlcNI-C2-C12:0|GlcNI-C3|GlcNII-C2prime-C12:0|GlcNII-C3prime-C10:0-secondary-C16:0|GlcNI-C1-AraN [extracellular] + (R)-3-hydroxydecanoate [periplasm] | several | - | pagL | -
Lipid A GlcNII C3-prime palmitoyltransferase (PG, outer leaflet of ourter membrane) | Phosphatidylglycerol dihexadecanoyl [periplasm] + Pseudomonas aeruginosa LPS common antigen||modified Lipid A|GlcNI-C2-C12:0|GlcNI-C3-C10:0|GlcNII-C2prime-C12:0|GlcNII-C3prime-C10:0|GlcNI-C1-AraN [extracellular] -> 2-Acyl-sn-glycero-3-phosphoglycerol hexadecanoyl [periplasm] + Pseudomonas aeruginosa LPS common antigen||modified Lipid A|GlcNI-C2-C12:0|GlcNI-C3-C10:0|GlcNII-C2prime-C12:0|GlcNII-C3prime-C10:0-secondary-C16:0|GlcNI-C1-AraN [extracellular] | several | - | PA1343 | -
Lipid A GlcNII C3-prime palmitoyltransferase (PC, outer leaflet of ourter membrane) | Pseudomonas aeruginosa LPS common antigen||modified Lipid A|GlcNI-C2-C12:0|GlcNI-C3-C10:0|GlcNII-C2prime-C12:0|GlcNII-C3prime-C10:0|GlcNI-C1-AraN [extracellular] + 1,2-Dihexadecanoyl-sn-glycero-3-phosphocholine [periplasm] -> Pseudomonas aeruginosa LPS common antigen||modified Lipid A|GlcNI-C2-C12:0|GlcNI-C3-C10:0|GlcNII-C2prime-C12:0|GlcNII-C3prime-C10:0-secondary-C16:0|GlcNI-C1-AraN [extracellular] + 2-Acyl-sn-glycero-3-phosphocholine hexadecanoyl [periplasm] | several | - | PA1343 | -
Lipid A GlcNII C3-prime palmitoyltransferase (PE, outer leaflet of ourter membrane) | phosphatidylethanolamine dihexadecanoyl [periplasm] + Pseudomonas aeruginosa LPS common antigen||modified Lipid A|GlcNI-C2-C12:0-secondary-C12:0|GlcNI-C3-C10:0|GlcNII-C2prime-C12:0-secondary-C12:0|GlcNII-C3prime-C10:0|GlcNII-C1prime-AraN [extracellular] -> 2-Acyl-sn-glycero-3-phosphoethanolamine (n-C16:0) [periplasm] + Pseudomonas aeruginosa LPS common antigen||modified Lipid A|GlcNI-C2-C12:0-secondary-C12:0|GlcNI-C3-C10:0|GlcNII-C2prime-C12:0-secondary-C12:0|GlcNII-C3prime-C10:0-secondary-C16:0|GlcNII-C1prime-AraN [extracellular] | several | - | PA1343 | -
Lipid A GlcNI C3 C10:0(3-OH) hydrolysis | H2O [periplasm] + Pseudomonas aeruginosa LPS common antigen||modified Lipid A|GlcNI-C2-C12:0-secondary-C12:0|GlcNI-C3-C10:0|GlcNII-C2prime-C12:0-secondary-C12:0|GlcNII-C3prime-C10:0-secondary-C16:0|GlcNII-C1prime-AraN [extracellular] -> H+ [periplasm] + Pseudomonas aeruginosa LPS common antigen||modified Lipid A|GlcNI-C2-C12:0-secondary-C12:0|GlcNI-C3|GlcNII-C2prime-C12:0-secondary-C12:0|GlcNII-C3prime-C10:0-secondary-C16:0|GlcNII-C1prime-AraN [extracellular] + (R)-3-hydroxydecanoate [periplasm] | several | - | pagL | -
Lipid A GlcNII C3-prime palmitoyltransferase (PG, outer leaflet of ourter membrane) | Phosphatidylglycerol dihexadecanoyl [periplasm] + Pseudomonas aeruginosa LPS common antigen||modified Lipid A|GlcNI-C2-C12:0-secondary-C12:0|GlcNI-C3-C10:0|GlcNII-C2prime-C12:0-secondary-C12:0|GlcNII-C3prime-C10:0|GlcNII-C1prime-AraN [extracellular] -> 2-Acyl-sn-glycero-3-phosphoglycerol hexadecanoyl [periplasm] + Pseudomonas aeruginosa LPS common antigen||modified Lipid A|GlcNI-C2-C12:0-secondary-C12:0|GlcNI-C3-C10:0|GlcNII-C2prime-C12:0-secondary-C12:0|GlcNII-C3prime-C10:0-secondary-C16:0|GlcNII-C1prime-AraN [extracellular] | several | - | PA1343 | -
Lipid A GlcNII C3-prime palmitoyltransferase (PC, outer leaflet of ourter membrane) | Pseudomonas aeruginosa LPS common antigen||modified Lipid A|GlcNI-C2-C12:0-secondary-C12:0|GlcNI-C3-C10:0|GlcNII-C2prime-C12:0-secondary-C12:0|GlcNII-C3prime-C10:0|GlcNII-C1prime-AraN [extracellular] + 1,2-Dihexadecanoyl-sn-glycero-3-phosphocholine [periplasm] -> Pseudomonas aeruginosa LPS common antigen||modified Lipid A|GlcNI-C2-C12:0-secondary-C12:0|GlcNI-C3-C10:0|GlcNII-C2prime-C12:0-secondary-C12:0|GlcNII-C3prime-C10:0-secondary-C16:0|GlcNII-C1prime-AraN [extracellular] + 2-Acyl-sn-glycero-3-phosphocholine hexadecanoyl [periplasm] | several | - | PA1343 | -
Lipid A GlcNII C3-prime palmitoyltransferase (PE, outer leaflet of ourter membrane) | phosphatidylethanolamine dihexadecanoyl [periplasm] + Pseudomonas aeruginosa LPS common antigen||modified Lipid A|GlcNI-C2-C12:0-secondary-C12:0|GlcNI-C3-C10:0|GlcNII-C2prime-C12:0-secondary-C12:0(2-OH)|GlcNII-C3prime-C10:0|GlcNI-C1-AraN [extracellular] -> 2-Acyl-sn-glycero-3-phosphoethanolamine (n-C16:0) [periplasm] + Pseudomonas aeruginosa LPS common antigen||modified Lipid A|GlcNI-C2-C12:0-secondary-C12:0|GlcNI-C3-C10:0|GlcNII-C2prime-C12:0-secondary-C12:0(2-OH)|GlcNII-C3prime-C10:0-secondary-C16:0|GlcNI-C1-AraN [extracellular] | several | - | PA1343 | -
Lipid A GlcNI C3 C10:0(3-OH) hydrolysis | H2O [periplasm] + Pseudomonas aeruginosa LPS common antigen||modified Lipid A|GlcNI-C2-C12:0-secondary-C12:0|GlcNI-C3-C10:0|GlcNII-C2prime-C12:0-secondary-C12:0(2-OH)|GlcNII-C3prime-C10:0-secondary-C16:0|GlcNI-C1-AraN [extracellular] -> H+ [periplasm] + Pseudomonas aeruginosa LPS common antigen||modified Lipid A|GlcNI-C2-C12:0-secondary-C12:0|GlcNI-C3|GlcNII-C2prime-C12:0-secondary-C12:0(2-OH)|GlcNII-C3prime-C10:0-secondary-C16:0|GlcNI-C1-AraN [extracellular] + (R)-3-hydroxydecanoate [periplasm] | several | - | pagL | -
Lipid A GlcNII C3-prime palmitoyltransferase (PG, outer leaflet of ourter membrane) | Phosphatidylglycerol dihexadecanoyl [periplasm] + Pseudomonas aeruginosa LPS common antigen||modified Lipid A|GlcNI-C2-C12:0-secondary-C12:0|GlcNI-C3-C10:0|GlcNII-C2prime-C12:0-secondary-C12:0(2-OH)|GlcNII-C3prime-C10:0|GlcNI-C1-AraN [extracellular] -> 2-Acyl-sn-glycero-3-phosphoglycerol hexadecanoyl [periplasm] + Pseudomonas aeruginosa LPS common antigen||modified Lipid A|GlcNI-C2-C12:0-secondary-C12:0|GlcNI-C3-C10:0|GlcNII-C2prime-C12:0-secondary-C12:0(2-OH)|GlcNII-C3prime-C10:0-secondary-C16:0|GlcNI-C1-AraN [extracellular] | several | - | PA1343 | -
Lipid A GlcNII C3-prime palmitoyltransferase (PC, outer leaflet of ourter membrane) | Pseudomonas aeruginosa LPS common antigen||modified Lipid A|GlcNI-C2-C12:0-secondary-C12:0|GlcNI-C3-C10:0|GlcNII-C2prime-C12:0-secondary-C12:0(2-OH)|GlcNII-C3prime-C10:0|GlcNI-C1-AraN [extracellular] + 1,2-Dihexadecanoyl-sn-glycero-3-phosphocholine [periplasm] -> Pseudomonas aeruginosa LPS common antigen||modified Lipid A|GlcNI-C2-C12:0-secondary-C12:0|GlcNI-C3-C10:0|GlcNII-C2prime-C12:0-secondary-C12:0(2-OH)|GlcNII-C3prime-C10:0-secondary-C16:0|GlcNI-C1-AraN [extracellular] + 2-Acyl-sn-glycero-3-phosphocholine hexadecanoyl [periplasm] | several | - | PA1343 | -
Lipid A GlcNII C3-prime palmitoyltransferase (PE, outer leaflet of ourter membrane) | phosphatidylethanolamine dihexadecanoyl [periplasm] + Pseudomonas aeruginosa LPS common antigen||modified Lipid A|GlcNI-C2-C12:0-secondary-C12:0(2-OH)|GlcNI-C3-C10:0|GlcNII-C2prime-C12:0-secondary-C12:0|GlcNII-C3prime-C10:0|GlcNII-C1prime-AraN [extracellular] -> 2-Acyl-sn-glycero-3-phosphoethanolamine (n-C16:0) [periplasm] + Pseudomonas aeruginosa LPS common antigen||modified Lipid A|GlcNI-C2-C12:0-secondary-C12:0(2-OH)|GlcNI-C3-C10:0|GlcNII-C2prime-C12:0-secondary-C12:0|GlcNII-C3prime-C10:0-secondary-C16:0|GlcNII-C1prime-AraN [extracellular] | several | - | PA1343 | -
Lipid A GlcNI C3 C10:0(3-OH) hydrolysis | H2O [periplasm] + Pseudomonas aeruginosa LPS common antigen||modified Lipid A|GlcNI-C2-C12:0-secondary-C12:0(2-OH)|GlcNI-C3-C10:0|GlcNII-C2prime-C12:0-secondary-C12:0|GlcNII-C3prime-C10:0-secondary-C16:0|GlcNII-C1prime-AraN [extracellular] -> H+ [periplasm] + Pseudomonas aeruginosa LPS common antigen||modified Lipid A|GlcNI-C2-C12:0-secondary-C12:0(2-OH)|GlcNI-C3|GlcNII-C2prime-C12:0-secondary-C12:0|GlcNII-C3prime-C10:0-secondary-C16:0|GlcNII-C1prime-AraN [extracellular] + (R)-3-hydroxydecanoate [periplasm] | several | - | pagL | -
Lipid A GlcNII C3-prime palmitoyltransferase (PG, outer leaflet of ourter membrane) | Phosphatidylglycerol dihexadecanoyl [periplasm] + Pseudomonas aeruginosa LPS common antigen||modified Lipid A|GlcNI-C2-C12:0-secondary-C12:0(2-OH)|GlcNI-C3-C10:0|GlcNII-C2prime-C12:0-secondary-C12:0|GlcNII-C3prime-C10:0|GlcNII-C1prime-AraN [extracellular] -> 2-Acyl-sn-glycero-3-phosphoglycerol hexadecanoyl [periplasm] + Pseudomonas aeruginosa LPS common antigen||modified Lipid A|GlcNI-C2-C12:0-secondary-C12:0(2-OH)|GlcNI-C3-C10:0|GlcNII-C2prime-C12:0-secondary-C12:0|GlcNII-C3prime-C10:0-secondary-C16:0|GlcNII-C1prime-AraN [extracellular] | several | - | PA1343 | -
Lipid A GlcNII C3-prime palmitoyltransferase (PC, outer leaflet of ourter membrane) | Pseudomonas aeruginosa LPS common antigen||modified Lipid A|GlcNI-C2-C12:0-secondary-C12:0(2-OH)|GlcNI-C3-C10:0|GlcNII-C2prime-C12:0-secondary-C12:0|GlcNII-C3prime-C10:0|GlcNII-C1prime-AraN [extracellular] + 1,2-Dihexadecanoyl-sn-glycero-3-phosphocholine [periplasm] -> Pseudomonas aeruginosa LPS common antigen||modified Lipid A|GlcNI-C2-C12:0-secondary-C12:0(2-OH)|GlcNI-C3-C10:0|GlcNII-C2prime-C12:0-secondary-C12:0|GlcNII-C3prime-C10:0-secondary-C16:0|GlcNII-C1prime-AraN [extracellular] + 2-Acyl-sn-glycero-3-phosphocholine hexadecanoyl [periplasm] | several | - | PA1343 | -
Lipid A GlcNII C3-prime palmitoyltransferase (PE, outer leaflet of ourter membrane) | phosphatidylethanolamine dihexadecanoyl [periplasm] + Pseudomonas aeruginosa LPS common antigen||modified Lipid A|GlcNI-C2-C12:0-secondary-C12:0|GlcNI-C3-C10:0|GlcNII-C2prime-C12:0-secondary-C12:0|GlcNII-C3prime-C10:0|no AraN [extracellular] -> 2-Acyl-sn-glycero-3-phosphoethanolamine (n-C16:0) [periplasm] + Pseudomonas aeruginosa LPS common antigen||modified Lipid A|GlcNI-C2-C12:0-secondary-C12:0|GlcNI-C3-C10:0|GlcNII-C2prime-C12:0-secondary-C12:0|GlcNII-C3prime-C10:0-secondary-C16:0|no AraN [extracellular] | several | - | PA1343 | -
Lipid A GlcNI C3 C10:0(3-OH) hydrolysis | H2O [periplasm] + Pseudomonas aeruginosa LPS common antigen||modified Lipid A|GlcNI-C2-C12:0-secondary-C12:0|GlcNI-C3-C10:0|GlcNII-C2prime-C12:0-secondary-C12:0|GlcNII-C3prime-C10:0-secondary-C16:0|no AraN [extracellular] -> H+ [periplasm] + Pseudomonas aeruginosa LPS common antigen||modified Lipid A|GlcNI-C2-C12:0-secondary-C12:0|GlcNI-C3|GlcNII-C2prime-C12:0-secondary-C12:0|GlcNII-C3prime-C10:0-secondary-C16:0|no AraN [extracellular] + (R)-3-hydroxydecanoate [periplasm] | several | - | pagL | -
Lipid A GlcNII C3-prime palmitoyltransferase (PG, outer leaflet of ourter membrane) | Phosphatidylglycerol dihexadecanoyl [periplasm] + Pseudomonas aeruginosa LPS common antigen||modified Lipid A|GlcNI-C2-C12:0-secondary-C12:0|GlcNI-C3-C10:0|GlcNII-C2prime-C12:0-secondary-C12:0|GlcNII-C3prime-C10:0|no AraN [extracellular] -> 2-Acyl-sn-glycero-3-phosphoglycerol hexadecanoyl [periplasm] + Pseudomonas aeruginosa LPS common antigen||modified Lipid A|GlcNI-C2-C12:0-secondary-C12:0|GlcNI-C3-C10:0|GlcNII-C2prime-C12:0-secondary-C12:0|GlcNII-C3prime-C10:0-secondary-C16:0|no AraN [extracellular] | several | - | PA1343 | -
Lipid A GlcNII C3-prime palmitoyltransferase (PC, outer leaflet of ourter membrane) | Pseudomonas aeruginosa LPS common antigen||modified Lipid A|GlcNI-C2-C12:0-secondary-C12:0|GlcNI-C3-C10:0|GlcNII-C2prime-C12:0-secondary-C12:0|GlcNII-C3prime-C10:0|no AraN [extracellular] + 1,2-Dihexadecanoyl-sn-glycero-3-phosphocholine [periplasm] -> Pseudomonas aeruginosa LPS common antigen||modified Lipid A|GlcNI-C2-C12:0-secondary-C12:0|GlcNI-C3-C10:0|GlcNII-C2prime-C12:0-secondary-C12:0|GlcNII-C3prime-C10:0-secondary-C16:0|no AraN [extracellular] + 2-Acyl-sn-glycero-3-phosphocholine hexadecanoyl [periplasm] | several | - | PA1343 | -
Lipid A GlcNII C3-prime palmitoyltransferase (PE, outer leaflet of ourter membrane) | phosphatidylethanolamine dihexadecanoyl [periplasm] + Pseudomonas aeruginosa LPS common antigen||modified Lipid A|GlcNI-C2-C12:0-secondary-C12:0(2-OH)|GlcNI-C3-C10:0|GlcNII-C2prime-C12:0|GlcNII-C3prime-C10:0|GlcNI-C1-AraN [extracellular] -> 2-Acyl-sn-glycero-3-phosphoethanolamine (n-C16:0) [periplasm] + Pseudomonas aeruginosa LPS common antigen||modified Lipid A|GlcNI-C2-C12:0-secondary-C12:0(2-OH)|GlcNI-C3-C10:0|GlcNII-C2prime-C12:0|GlcNII-C3prime-C10:0-secondary-C16:0|GlcNI-C1-AraN [extracellular] | several | - | PA1343 | -
Lipid A GlcNI C3 C10:0(3-OH) hydrolysis | H2O [periplasm] + Pseudomonas aeruginosa LPS common antigen||modified Lipid A|GlcNI-C2-C12:0-secondary-C12:0(2-OH)|GlcNI-C3-C10:0|GlcNII-C2prime-C12:0|GlcNII-C3prime-C10:0-secondary-C16:0|GlcNI-C1-AraN [extracellular] -> H+ [periplasm] + Pseudomonas aeruginosa LPS common antigen||modified Lipid A|GlcNI-C2-C12:0-secondary-C12:0(2-OH)|GlcNI-C3|GlcNII-C2prime-C12:0|GlcNII-C3prime-C10:0-secondary-C16:0|GlcNI-C1-AraN [extracellular] + (R)-3-hydroxydecanoate [periplasm] | several | - | pagL | -
Lipid A GlcNII C3-prime palmitoyltransferase (PG, outer leaflet of ourter membrane) | Phosphatidylglycerol dihexadecanoyl [periplasm] + Pseudomonas aeruginosa LPS common antigen||modified Lipid A|GlcNI-C2-C12:0-secondary-C12:0(2-OH)|GlcNI-C3-C10:0|GlcNII-C2prime-C12:0|GlcNII-C3prime-C10:0|GlcNI-C1-AraN [extracellular] -> 2-Acyl-sn-glycero-3-phosphoglycerol hexadecanoyl [periplasm] + Pseudomonas aeruginosa LPS common antigen||modified Lipid A|GlcNI-C2-C12:0-secondary-C12:0(2-OH)|GlcNI-C3-C10:0|GlcNII-C2prime-C12:0|GlcNII-C3prime-C10:0-secondary-C16:0|GlcNI-C1-AraN [extracellular] | several | - | PA1343 | -
Lipid A GlcNII C3-prime palmitoyltransferase (PC, outer leaflet of ourter membrane) | Pseudomonas aeruginosa LPS common antigen||modified Lipid A|GlcNI-C2-C12:0-secondary-C12:0(2-OH)|GlcNI-C3-C10:0|GlcNII-C2prime-C12:0|GlcNII-C3prime-C10:0|GlcNI-C1-AraN [extracellular] + 1,2-Dihexadecanoyl-sn-glycero-3-phosphocholine [periplasm] -> Pseudomonas aeruginosa LPS common antigen||modified Lipid A|GlcNI-C2-C12:0-secondary-C12:0(2-OH)|GlcNI-C3-C10:0|GlcNII-C2prime-C12:0|GlcNII-C3prime-C10:0-secondary-C16:0|GlcNI-C1-AraN [extracellular] + 2-Acyl-sn-glycero-3-phosphocholine hexadecanoyl [periplasm] | several | - | PA1343 | -

Subsystem: Lipopolysaccharide biosynthesis